One subsystem of 84112.3 (emmamglass/PATHGENN), a genome-scale metabolic model of Eggerthella lenta: 12 reactions and 26 genes.
The model file names no subsystems; reactions are grouped by the subsystem or pathway that their identifiers have in BiGG, VMH, KEGG or MetaCyc, so a group may be only a fragment of its pathway.
The model names genes by KEGG entries, such as ele:Elen_2339. These are probably homologs, not this organism's own genes.

1. ARGSS, EC 6.3.4.5
   L-Aspartate + Citrulline + ATP -> L-Argininosuccinate + PPi + AMP + 2 H+  (cytosol)
   Genes: ele:Elen_2339

2. 2-(Nomega-L-arginino)succinate arginine-lyase (fumarate-forming), EC 4.3.2.1
   L-Argininosuccinate <-> L-Arginine + Fumarate  (cytosol)
   Genes: ele:Elen_2338

3. Glutamate-Ammonia Ligase, EC 6.3.1.2
   ATP + NH3 + L-Glutamate -> L-Glutamine + ADP + Phosphate + H+  (cytosol)
   Genes: ele:Elen_0370 or ele:Elen_2016

4. AS, EC 6.3.5.4
   H2O + ATP + L-Aspartate + L-Glutamine -> L-Asparagine + PPi + AMP + L-Glutamate + 2 H+  (cytosol)
   Genes: ele:Elen_1053 or ele:Elen_2121

5. Glutamate Dehydrogenase 2, EC 1.4.1.3, 1.4.1.4
   H2O + NADP + L-Glutamate <-> NADPH + NH3 + 2-Oxoglutarate + H+  (cytosol)
   Genes: ele:Elen_1801 or clj:CLJU_c37240 or sutt:SUTMEG_07630 or rev:HUE57_11660 or cex:CSE_04160 or ele:Elen_2781 or cah:CAETHG_1580 or bbay:A4V04_07485

6. 2-oxoglutarate-glutamate aminotransferase, EC 2.6.1.1
   2-Oxoglutarate + L-Aspartate <-> L-Glutamate + Oxaloacetate  (cytosol)
   Genes: ele:Elen_0186 or tna:CTN_1319

7. GOGAT, EC 1.4.1.13
   NADP + 2 L-Glutamate <-> NADPH + 2-Oxoglutarate + L-Glutamine + H+  (cytosol)
   Genes: clj:CLJU_c37240 or sutt:SUTMEG_07630 or rev:HUE57_11660 or cex:CSE_04160 or ele:Elen_2781 or cah:CAETHG_1580 or bbay:A4V04_07485

8. ALT, EC 2.6.1.2
   2-Oxoglutarate + L-Alanine <-> Pyruvate + L-Glutamate  (cytosol)
   Genes: ele:Elen_1468

9. GLUDC, EC 4.1.1.15
   L-Glutamate + H+ -> CO2 + GABA  (cytosol)
   Genes: ele:Elen_0149

10. Glucosamine--Fructose-6-Phosphate Aminotransferase (Isomerizing), EC 2.6.1.16
   L-Glutamine + D-fructose-6-phosphate <-> L-Glutamate + D-Glucosamine phosphate  (cytosol)
   Genes: ele:Elen_2210

11. GLUN, EC 3.5.1.2, 3.5.1.38, 6.3.5.4
   H2O + L-Glutamine -> NH3 + L-Glutamate  (cytosol)
   Genes: hht:F506_08165 or ddn:DND132_2441 or haxi:HAALTHF_04080n or ele:Elen_1670 or ele:Elen_1671

12. ASNN, EC 3.5.1.1, 3.5.1.38
   H2O + L-Asparagine -> NH3 + L-Aspartate  (cytosol)
   Genes: hht:F506_08165 or ele:Elen_0759 or lec:LGMK_02530

Subsystem: Alanine, aspartate and glutamate metabolism